KBase model GCF_000225325.1: Amino sugar and nucleotide sugar metabolism
Organism: Fructilactobacillus sanfranciscensis TMW 1.1304
7 reactions and 6 genes.
The model file names no subsystems; reactions are grouped by the subsystem or pathway that their identifiers have in BiGG, VMH, KEGG or MetaCyc, so a group may be only a fragment of its pathway.

reaction | equation | compartment | EC | gene rule | PMID
UDP-N-acetylmuramate:NADP+ oxidoreductase | NADP + UDP-MurNAc <-> NADPH + H+ + UDP-N-acetylglucosamine enolpyruvate | cytosol | 1.1.1.158, 1.3.1.98 | LSA_RS02685 | -
Phosphoenolpyruvate:UDP-N-acetyl-D-glucosamine 1-carboxyvinyl-transferase | UDP-N-acetylglucosamine + Phosphoenolpyruvate <-> Phosphate + UDP-N-acetylglucosamine enolpyruvate | cytosol | 2.5.1.7 | LSA_RS04635 and LSA_RS01995 | -
Acetyl-CoA:D-glucosamine-1-phosphate N-acetyltransferase | Acetyl-CoA + D-Glucosamine1-phosphate -> CoA + H+ + N-Acetyl-D-glucosamine1-phosphate | cytosol | 2.3.1.157 | LSA_RS01960 | -
UTP:N-acetyl-alpha-D-glucosamine-1-phosphate uridylyltransferase | UTP + N-Acetyl-D-glucosamine1-phosphate <-> PPi + UDP-N-acetylglucosamine | cytosol | 2.7.7.23 | LSA_RS01960 | -
UDP-N-acetyl-D-glucosamine 4-epimerase | UDP-N-acetylglucosamine <-> UDP-N-acetyl-D-galactosamine | cytosol | 5.1.3.2, 5.1.3.7 | LSA_RS06210 | -
UDP-N-acetyl-D-glucosamine 2-epimerase | UDP-N-acetylglucosamine -> UDP-N-acetyl-D-mannosamine | cytosol | 5.1.3.14 | - | -
D-Glucosamine 1-phosphate 1,6-phosphomutase | D-Glucosamine1-phosphate <-> D-Glucosamine phosphate | cytosol | 5.4.2.10 | LSA_RS02705 | -